One subsystem of EMBL GEMs Pseudoflavonifractor capillosus ATCC 29799, a genome-scale metabolic model of Pseudoflavonifractor capillosus ATCC 29799: 8 reactions and 7 genes.
The model file names no subsystems; reactions are grouped by the subsystem or pathway that their identifiers have in BiGG, VMH, KEGG or MetaCyc, so a group may be only a fragment of its pathway.

1. 2-dehydro-3-deoxy-phosphogluconate aldolase, EC 4.1.2.55
   2-Dehydro-3-deoxy-D-gluconate 6-phosphate -> Glyceraldehyde 3-phosphate + Pyruvate  (cytosol)
   Genes: WP_006575164.1

2. Transketolase, EC 2.2.1.1
   Alpha-D-Ribose 5-phosphate + D-Xylulose 5-phosphate <-> Glyceraldehyde 3-phosphate + Sedoheptulose 7-phosphate  (cytosol)
   Genes: WP_006575265.1 and WP_040648035.1

3. Transketolase, EC 2.2.1.1
   D-Erythrose 4-phosphate + D-Xylulose 5-phosphate <-> D-Fructose 6-phosphate + Glyceraldehyde 3-phosphate  (cytosol)
   Genes: WP_006575265.1 and WP_040648035.1

4. Phosphofructokinase (s7p), EC 2.7.1.11
   ATP + Sedoheptulose 7-phosphate -> ADP + H+ + Sedoheptulose 1,7-bisphosphate  (cytosol)
   Genes: WP_006572531.1

5. Sedoheptulose 1,7-bisphosphate D-glyceraldehyde-3-phosphate-lyase, EC 4.1.2.13
   Sedoheptulose 1,7-bisphosphate <-> Dihydroxyacetone phosphate + D-Erythrose 4-phosphate  (cytosol)

6. Glucose 6 phosphate isomerase, EC 5.3.1.9
   D-Glucose 6-phosphate <-> Beta D glucose 6 phosphate  (cytosol)
   Genes: WP_006575281.1

7. Ribose-5-phosphate isomerase, EC 5.3.1.6
   Alpha-D-Ribose 5-phosphate <-> D-Ribulose 5-phosphate  (cytosol)
   Genes: WP_006573313.1

8. Ribulose 5-phosphate 3-epimerase, EC 5.1.3.1
   D-Ribulose 5-phosphate <-> D-Xylulose 5-phosphate  (cytosol)
   Genes: WP_006570726.1

Genes: WP_006575164.1, WP_006575281.1, WP_006572531.1, WP_006570726.1, WP_006573313.1, WP_006575265.1, WP_040648035.1

Subsystem: Pentose phosphate pathway